Cardiolipin Biosynthesis CL(i-16:0/17:0/18:0/22:0) (SMP0317902, PW323570)

Organism: Mus musculus
Category: Metabolite Pathway / Metabolic
Propagated by homology from PW239572

Summary
Cardiolipin (CL) is an important component of the inner mitochondrial membrane where it constitutes about 20% of the total lipid composition. It is essential for the optimal function of numerous enzymes that are involved in mitochondrial energy metabolism (Wikipedia). Cardiolipin biosynthesis occurs mainly in the mitochondria, but there also exists an alternative synthesis route for CDP-diacylglycerol that takes place in the endoplasmic reticulum. This second route may supplement this pathway. All membrane-localized enzymes are coloured dark green in the image. First, dihydroxyacetone phosphate (or glycerone phosphate) from glycolysis is used by the cytosolic enzyme glycerol-3-phosphate dehydrogenase [NAD(+)] to synthesize sn-glycerol 3-phosphate. Second, the mitochondrial outer membrane enzyme glycerol-3-phosphate acyltransferase esterifies an acyl-group to the sn-1 position of sn-glycerol 3-phosphate to form 1-acyl-sn-glycerol 3-phosphate (lysophosphatidic acid or LPA). Third, the enzyme 1-acyl-sn-glycerol-3-phosphate acyltransferase converts LPA into phosphatidic acid (PA or 1,2-diacyl-sn-glycerol 3-phosphate) by esterifying an acyl-group to the sn-2 position of the glycerol backbone. PA is then transferred to the inner mitochondrial membrane to continue cardiolipin synthesis. Fourth, magnesium-dependent phosphatidate cytidylyltransferase catalyzes the conversion of PA into CDP-diacylglycerol. Fifth, CDP-diacylglycerol--glycerol-3-phosphate 3-phosphatidyltransferase synthesizes phosphatidylglycerophosphate (PGP). Sixth, phosphatidylglycerophosphatase and protein-tyrosine phosphatase dephosphorylates PGP to form phosphatidylglycerol (PG). Last, cardiolipin synthase catalyzes the synthesis of cardiolipin by transferring a phosphatidyl group from a second CDP-diacylglycerol to PG. It requires a divalent metal cation cofactor.

Proteins
Glycerol-3-phosphate dehydrogenase [NAD(+)], cytoplasmic (Gpd1, P13707); Glycerol-3-phosphate dehydrogenase [NAD(+)], cytoplasmic (Gpd1, Q5DTS5); 1-Acyl-sn-glycerol-3-phosphate acyltransferase epsilon (Agpat5, Q9D1E8); 1-acyl-sn-glycerol-3-phosphate acyltransferase epsilon (Agpat5, Q8CGN6); Phosphatidate cytidylyltransferase 2 (Cds2, Q99L43); Phosphatidate cytidylyltransferase 2 (Cds2, Q6NSU1); CDP-diacylglycerol--glycerol-3-phosphate 3-phosphatidyltransferase, mitochondrial (Pgs1, Q8BHF7); CDP-diacylglycerol--glycerol-3-phosphate 3-phosphatidyltransferase, mitochondrial (Pgs1, Q8R4R7); Phosphatidylglycerophosphatase and protein-tyrosine phosphatase 1 (Ptpmt1, Q66GT5); Phosphatidylglycerophosphatase and protein-tyrosine phosphatase 1 (Ptpmt1, Q9D622); Glycerol-3-phosphate acyltransferase; Cardiolipin synthase

Genes in the diagram
Gpam, Crls1

Metabolites
CDP-DG(18:0/22:0); Coenzyme A; Cytidine monophosphate; Cytidine triphosphate; Dihydroxyacetone phosphate; Glycerol 3-phosphate; Heptadecanoyl-CoA; Hydrogen Ion; Isohexadecanoyl-CoA; NAD; NADH; PG(16:0/16:0); Phosphate; Pyrophosphate; Water

Reactions among these elements
1. Dihydroxyacetone phosphate + NADH => Glycerol 3-phosphate + NAD; catalysed by Glycerol-3-phosphate dehydrogenase [NAD(+)], cytoplasmic (Gpd1)

References
PMID 3027100, PMID 3755721, PMID 3015943, PMID 1721057, PMID 16682971, PMID 16141072